AGORA2 Escherichia coli KTE155: Tyrosine metabolism
Organism: Escherichia coli KTE155
10 reactions and 18 genes.

- 3,4-Dihydroxymandelaldehyde + H+ + NADH ⇌ 3,4-Dihydroxyphenylethyleneglycol + NAD+ in the cytosol. 3, 4-Dihydroxyphenylethyleneglycol:NAD+ Oxidoreductase (EC 1.1.1.1), encoded by A319_RS02115 or WP_001058802.1 or A319_RS19970 or A319_RS17910 or A319_RS15500 or A319_RS12635 or WP_000741518.1. Rhea 31150; KEGG R04880; MetaNetX MNXR94833.
- 2,5-dihydroxybenzoate + O2 ⇌ H+ + Maleylpyruvate in the cytosol. Gentisate:oxygen 1,2-oxidoreductase (decyclizing), encoded by A319_RS05155 or WP_000131689.1.
- Maleylpyruvate ⇌ 3-Fumarylpyruvate in the cytosol. 3-Maleylpyruvate cis-trans-isomerase, encoded by WP_000861334.1.
- L-Arogenate + NAD+ ⇌ CO2 + NADH + L-tyrosine in the cytosol. Arogenate dehydrogenase (NAD+) (EC 1.3.1.43), encoded by 1182729.3.3021_10_23.peg. MetaNetX MNXR7251.
- S-Adenosyl-L-methionine + NADPH + L-tyrosine ⇌ 5-Deoxyadenosine + H+ + Iminoglycine + L-methionine + NADP+ + p-Cresol in the cytosol. 2-iminoacetate synthase, encoded by 1182729.3.4464.peg.
- 2-Oxoglutarate + L-tyrosine ⇌ 3-(4-hydroxyphenyl)pyruvate + L-glutamate in the cytosol. Tyrosine Transaminase (EC 2.6.1.1, 2.6.1.5, 2.6.1.57, 2.6.1.9), encoded by 1182729.3.2410_20.peg or 1182729.3.52_16.peg or 1182729.3.931_21.peg. KEGG R00734; MetaNetX MNXR105000.
- 3-(4-hydroxyphenyl)pyruvate + O2 → CO2 + homogentisate in the cytosol. 4-Hydroxyphenylpyruvate:Oxygen Oxidoreductase (EC 1.13.11.27), encoded by A319_RS20260 or A319_RS20260. Rhea 16192; KEGG R02521; MetaNetX MNXR94843.
- NAD+ + Prephenate → 3-(4-hydroxyphenyl)pyruvate + CO2 + NADH in the cytosol. prephenate dehydrogenase (EC 1.3.1.12), encoded by 1182729.3.3021_10_23.peg. MetaNetX MNXR4402.
- NADP+ + Prephenate → 3-(4-hydroxyphenyl)pyruvate + CO2 + NADPH in the cytosol. PrephenateNADP+ oxidoreductase(decarboxylating) (EC 1.3.1.13), encoded by A319_RS06955. MetaNetX MNXR4403.
- H2O + O2 + Tyramine → (4-hydroxyphenyl)acetaldehyde + Hydrogen peroxide + Ammonium in the cytosol. Tyramine:Oxygen Oxidoreductase (Deaminating) (Flavin-Containing) (Cytosol) (EC 1.4.3.21, 1.4.3.4, 1.4.9.2, 1.4.99.4), encoded by A319_RS14920. KEGG R02382; MetaNetX MNXR104996.

Genes: 1182729.3.4464.peg, A319_RS02115, WP_001058802.1, A319_RS19970, A319_RS17910, A319_RS15500, A319_RS12635, WP_000741518.1, A319_RS20260, A319_RS05155, WP_000131689.1, 1182729.3.3021_10_23.peg, WP_000861334.1, A319_RS06955, A319_RS14920, 1182729.3.2410_20.peg, 1182729.3.52_16.peg, 1182729.3.931_21.peg